A KEGG organism pathway
Organism: Staphylococcus aureus subsp. aureus HO 5096 0412 (MRSA) (Prokaryotes > Bacteria > Bacilli > Staphylococcus)
Projected from a reference pathway through KEGG orthologs, so not all of it need apply to this organism.

## Genes
- mutS (SAEMRSA15_11300): DNA mismatch repair protein MutS [K03555]
- SAEMRSA15_09740: MutS family DNA mismatch repair protein [K07456]
- mutL (SAEMRSA15_11310): DNA mismatch repair protein MutL [K03572]
- pcrA (SAEMRSA15_18120): ATP-dependent DNA helicase [K03657; EC 5.6.2.4]
- SAEMRSA15_14440: putative exodeoxyribonuclease VII large subunit [K03601; EC 3.1.11.6]
- SAEMRSA15_14430: putative exodeoxyribonuclease VII small subunit [K03602; EC 3.1.11.6]
- SAEMRSA15_15530: putative single-stranded-DNA-specific exonuclease [K07462; EC 3.1.-.-]
- ssb (SAEMRSA15_03210): putative single strand DNA-binding protein [K03111]
- SAEMRSA15_19060: putative single strand DNA-binding protein [K03111]
- SAEMRSA15_20050: putative single strand DNA-binding protein [K03111]
- dnaE (SAEMRSA15_16120): DNA polymerase III alpha subunit [K02337; EC 2.7.7.7]
- polC (SAEMRSA15_10970): DNA polymerase III PolC-type [K03763; EC 2.7.7.7]
- dnaN (SAEMRSA15_00020): DNA polymerase III, beta chain [K02338; EC 2.7.7.7]
- dnaX (SAEMRSA15_04040): DNA polymerase III, tau subunit [K02343; EC 2.7.7.7]
- SAEMRSA15_15060: conserved hypothetical protein [K02340; EC 2.7.7.7]
- holB (SAEMRSA15_04100): putative DNA polymerase III, delta' subunit [K02341; EC 2.7.7.7]
- SAEMRSA15_18010: putative exonuclease [K02342; EC 2.7.7.7]
- lig (SAEMRSA15_18110): DNA ligase [K01972; EC 6.5.1.2]

The pathway described above: Mismatch repair - Staphylococcus aureus subsp. aureus HO 5096 0412 (MRSA)
KEGG pathway sux03430
Class: Genetic Information Processing > Replication and repair
